A KEGG organism pathway
Organism: Granulibacter bethesdensis CGDNIH2 (Prokaryotes > Bacteria > Alphaproteobacteria > Granulibacter)
Projected from a reference pathway through KEGG orthologs, so not all of it need apply to this organism.
Only part of this genome's gene assignments is listed here. (part 2 of 2)

Further reactions
- L-Arogenate <=> L-Phenylalanine. L-Arogenate <=> L-Phenylalanine + H2O + CO2 (R00691, EC 4.2.1.51). Catalysed by prephenate dehydratase: GbCGDNIH2_1994; chorismate mutase / prephenate dehydratase: GbCGDNIH2_0141.
- L-Glutamate + L-Cysteine => gamma-L-Glutamyl-L-cysteine. ATP + L-Glutamate + L-Cysteine <=> ADP + Orthophosphate + gamma-L-Glutamyl-L-cysteine (R00894, EC 6.3.2.2). Catalysed by glutamate---cysteine ligase: GbCGDNIH2_2187.
- L-Histidine => Hercynine. L-Histidine + 3 S-Adenosyl-L-methionine + H+ <=> Hercynine + 3 S-Adenosyl-L-homocysteine (R01169, EC 2.1.1.44). Catalysed by L-histidine Nalpha-methyltransferase: GbCGDNIH2_0492.
- trans,trans-Farnesyl diphosphate <=> di-trans,poly-cis-Undecaprenyl diphosphate. trans,trans-Farnesyl diphosphate + 8 Isopentenyl diphosphate <=> di-trans,poly-cis-Undecaprenyl diphosphate + 8 Diphosphate (R06447, EC 2.5.1.31). Catalysed by undecaprenyl diphosphate synthase: GbCGDNIH2_0936.
- trans,trans-Farnesyl diphosphate <=> all-trans-Octaprenyl diphosphate. trans,trans-Farnesyl diphosphate + 5 Isopentenyl diphosphate <=> all-trans-Octaprenyl diphosphate + 5 Diphosphate (R09248, EC 2.5.1.90). Catalysed by octaprenyl-diphosphate synthase: GbCGDNIH2_0891.
- Acyl-carrier protein + Malonyl-CoA <=> Malonyl-[acyl-carrier protein]. Malonyl-CoA + Acyl-carrier protein <=> CoA + Malonyl-[acyl-carrier protein] (R01626, EC 2.3.1.39). Catalysed by [acyl-carrier-protein] S-malonyltransferase: GbCGDNIH2_2212.
- Acetyl-CoA <=> Malonyl-CoA. ATP + Acetyl-CoA + HCO3- <=> ADP + Orthophosphate + Malonyl-CoA (R00742, EC 6.4.1.2). Catalysed by acetyl-CoA carboxylase, biotin carboxylase subunit: GbCGDNIH2_1957; acetyl-CoA carboxylase carboxyl transferase subunit alpha: GbCGDNIH2_0618; acetyl-CoA carboxylase carboxyl transferase subunit beta: GbCGDNIH2_2013; acetyl-CoA carboxylase biotin carboxyl carrier protein: GbCGDNIH2_1958.
- Acetate <=> Acetyl-CoA. ATP + Acetate + CoA <=> AMP + Diphosphate + Acetyl-CoA (R00235, EC 6.2.1.1). Catalysed by acetyl-CoA synthetase: GbCGDNIH2_0265.
- Acetaldehyde <=> Acetate. Acetaldehyde + NADP+ + H2O <=> Acetate + NADPH + H+ (R00711, EC 1.2.1.-). Catalysed by aldehyde dehydrogenase: GbCGDNIH2_1022.
- Malonyl-CoA <=> Dodecanoyl-[acyl-carrier protein]. Malonyl-CoA + Acetyl-CoA <=> Dodecanoyl-[acyl-carrier protein] (R11671). Catalysed by 3-oxoacyl-[acyl-carrier protein] reductase: GbCGDNIH2_0057, GbCGDNIH2_2211; enoyl-[acyl-carrier protein] reductase I: GbCGDNIH2_0225; [acyl-carrier-protein] S-malonyltransferase: GbCGDNIH2_2212.
- L-Aspartate <=> Oxaloacetate. L-Aspartate + 2-Oxoglutarate <=> Oxaloacetate + L-Glutamate (R00355, EC 2.6.1.1). Catalysed by aspartate aminotransferase: GbCGDNIH2_0715, GbCGDNIH2_0716.
- Pyruvate <=> Phosphoenolpyruvate. ATP + Pyruvate <=> ADP + Phosphoenolpyruvate (R00200, EC 2.7.1.40). Catalysed by pyruvate kinase: GbCGDNIH2_0363.
- Pyruvate <=> Acetyl-CoA. Pyruvate + CoA + NAD+ <=> Acetyl-CoA + CO2 + NADH + H+ (R00209, EC 1.2.1.104). Catalysed by pyruvate dehydrogenase E1 component subunit alpha: GbCGDNIH2_1183; pyruvate dehydrogenase E1 component subunit beta: GbCGDNIH2_1184; dihydrolipoyl dehydrogenase: GbCGDNIH2_1187, GbCGDNIH2_2066; pyruvate dehydrogenase E2 component (dihydrolipoyllysine-residue acetyltransferase): GbCGDNIH2_1185.
- Sinapyl alcohol <=> Syringyl lignin (R03919, EC 1.11.1.21). Catalysed by catalase-peroxidase: GbCGDNIH2_1677.
- 3,4-Dihydroxy-L-phenylalanine <=> Dopamine. 3,4-Dihydroxy-L-phenylalanine <=> Dopamine + CO2 (R02080, EC 4.1.1.28). Catalysed by aromatic-L-amino-acid/L-tryptophan decarboxylase: GbCGDNIH2_0718.
- L-Tyrosine <=> 3-(4-Hydroxyphenyl)pyruvate. L-Tyrosine + 2-Oxoglutarate <=> 3-(4-Hydroxyphenyl)pyruvate + L-Glutamate (R00734, EC 2.6.1.1, 2.6.1.9). Catalysed by aspartate aminotransferase: GbCGDNIH2_0715, GbCGDNIH2_0716; histidinol-phosphate aminotransferase: GbCGDNIH2_0140.
- L-Tyrosine <=> Tyramine. L-Tyrosine <=> Tyramine + CO2 (R00736, EC 4.1.1.28). Catalysed by aromatic-L-amino-acid/L-tryptophan decarboxylase: GbCGDNIH2_0718.
- Coniferyl alcohol <=> Guaiacyl lignin (R02596, EC 1.11.1.21). Catalysed by catalase-peroxidase: GbCGDNIH2_1677.
- 4-Coumaryl alcohol <=> p-Hydroxyphenyl lignin (R04007, EC 1.11.1.21). Catalysed by catalase-peroxidase: GbCGDNIH2_1677.
- Dimethylallyl diphosphate <=> tRNA containing 6-isopentenyladenosine. Dimethylallyl diphosphate + tRNA adenine <=> Diphosphate + tRNA containing 6-isopentenyladenosine (R01122, EC 2.5.1.75). Catalysed by tRNA dimethylallyltransferase: GbCGDNIH2_1482.
- Dimethylallyl diphosphate <=> 1-Hydroxy-2-methyl-2-butenyl 4-diphosphate. Dimethylallyl diphosphate + 2 Oxidized ferredoxin + H2O <=> 1-Hydroxy-2-methyl-2-butenyl 4-diphosphate + 2 Reduced ferredoxin + 2 H+ (R08210, EC 1.17.7.4). Catalysed by 4-hydroxy-3-methylbut-2-en-1-yl diphosphate reductase: GbCGDNIH2_1875.
- 2-Oxoglutarate <=> Succinyl-CoA. 2-Oxoglutarate + CoA + NAD+ <=> Succinyl-CoA + CO2 + NADH + H+ (R08549, EC 1.2.1.105). Catalysed by 2-oxoglutarate dehydrogenase E1 component: GbCGDNIH2_2068; dihydrolipoyl dehydrogenase: GbCGDNIH2_1187, GbCGDNIH2_2066; 2-oxoglutarate dehydrogenase E2 component (dihydrolipoamide succinyltransferase): GbCGDNIH2_2067.
- L-Glutamate <=> 2-Oxoglutarate. 2 L-Glutamate + NADP+ <=> L-Glutamine + 2-Oxoglutarate + NADPH + H+ (R00114, EC 1.4.1.13). Catalysed by glutamate synthase (NADPH) large chain: GbCGDNIH2_0704; glutamate synthase (NADPH) small chain: GbCGDNIH2_0703.
- L-Glutamate <=> L-Glutamyl 5-phosphate. ATP + L-Glutamate <=> ADP + L-Glutamyl 5-phosphate (R00239, EC 2.7.2.11). Catalysed by glutamate 5-kinase: GbCGDNIH2_1706.
- L-Glutamate <=> N-Acetyl-L-glutamate. Acetyl-CoA + L-Glutamate <=> CoA + N-Acetyl-L-glutamate (R00259, EC 2.3.1.1). Catalysed by glutamate N-acetyltransferase / amino-acid N-acetyltransferase: GbCGDNIH2_0624.
- N-Acetyl-L-glutamate <=> N-Acetyl-L-glutamate 5-phosphate. ATP + N-Acetyl-L-glutamate <=> ADP + N-Acetyl-L-glutamate 5-phosphate (R02649, EC 2.7.2.8). Catalysed by acetylglutamate kinase: GbCGDNIH2_0734.
- Uroporphyrinogen I <=> Coproporphyrinogen I. Uroporphyrinogen I <=> Coproporphyrinogen I + 4 CO2 (R04972, EC 4.1.1.37). Catalysed by uroporphyrinogen decarboxylase: GbCGDNIH2_0002.
- Heme <=> Heme O. Heme + H2O + trans,trans-Farnesyl diphosphate <=> Heme O + Diphosphate (R07411, EC 2.5.1.141). Catalysed by heme o synthase: GbCGDNIH2_2257.
- Heme O <=> Heme A. Heme O + H2O + 2 Acceptor <=> Heme A + 2 Reduced acceptor (R07412, EC 1.17.99.9). Catalysed by heme a synthase: GbCGDNIH2_2184.
- Heme <=> Biliverdin-IX-delta. Heme + 3 Reduced acceptor + 3 Oxygen <=> Biliverdin-IX-delta + CO + Fe2+ + 3 Acceptor + 3 H2O (R11816, EC 1.14.99.58). Catalysed by heme oxygenase (biliverdin-IX-beta and delta-forming): GbCGDNIH2_0284; heme oxygenase (biliverdin-IX-beta and delta-forming): GbCGDNIH2_1970.
- 3-Phospho-D-glycerate <=> 3-Phospho-D-glyceroyl phosphate. ATP + 3-Phospho-D-glycerate <=> ADP + 3-Phospho-D-glyceroyl phosphate (R01512, EC 2.7.2.3). Catalysed by phosphoglycerate kinase: GbCGDNIH2_0312.
- L-Serine <=> Pyruvate. L-Serine <=> Pyruvate + Ammonia (R00220, EC 4.3.1.17, 4.3.1.19). Catalysed by L-serine dehydratase: GbCGDNIH2_0078; threonine dehydratase: GbCGDNIH2_2290.
- L-Serine <=> O-Phospho-L-serine. O-Phospho-L-serine + H2O <=> L-Serine + Orthophosphate (R00582, EC 3.1.3.3). Catalysed by phosphoserine phosphatase: GbCGDNIH2_1483.
- O-Phospho-L-serine <=> 3-Phosphonooxypyruvate. O-Phospho-L-serine + 2-Oxoglutarate <=> 3-Phosphonooxypyruvate + L-Glutamate (R04173, EC 2.6.1.52). Catalysed by phosphoserine aminotransferase: GbCGDNIH2_0840.
- L-Cystathionine <=> L-Homocysteine. L-Cystathionine + H2O <=> L-Homocysteine + Ammonia + Pyruvate (R01286, EC 4.4.1.13). Catalysed by cysteine-S-conjugate beta-lyase: GbCGDNIH2_0970.
- L-Homocysteine <=> L-Methionine. 5-Methyltetrahydrofolate + L-Homocysteine <=> Tetrahydrofolate + L-Methionine (R00946, EC 2.1.1.13). Catalysed by 5-methyltetrahydrofolate--homocysteine methyltransferase: GbCGDNIH2_0151.
- 2-(2'-Methylthio)ethylmalic acid <=> 3-(2'-Methylthio)ethylmalic acid (R08620, EC 4.2.1.170). Catalysed by 3-isopropylmalate/(R)-2-methylmalate dehydratase large subunit: GbCGDNIH2_1680.
- 2-Oxo-5-methylthiopentanoic acid <=> Homomethionine. 2-Oxo-5-methylthiopentanoic acid + L-Amino acid <=> Homomethionine + 2-Oxo acid (R08622, EC 2.6.1.-). Catalysed by branched-chain amino acid aminotransferase: GbCGDNIH2_0739, GbCGDNIH2_0761.
- L-Homocysteine <=> L-Methionine. 5-Methyltetrahydropteroyltri-L-glutamate + L-Homocysteine <=> Tetrahydropteroyltri-L-glutamate + L-Methionine (R04405, EC 2.1.1.14). Catalysed by 5-methyltetrahydropteroyltriglutamate--homocysteine methyltransferase: GbCGDNIH2_0783.
- L-Homocysteine <=> L-Methionine. S-Methyl-L-methionine + L-Homocysteine <=> 2 L-Methionine (R11063, EC 2.1.1.10). Catalysed by homocysteine S-methyltransferase: GbCGDNIH2_1976.
- D-Glycerate <=> 2-Phospho-D-glycerate. D-Glycerate + ATP <=> 2-Phospho-D-glycerate + ADP (R08572, EC 2.7.1.165). Catalysed by glycerate 2-kinase: GbCGDNIH2_0364.
- 2-Phospho-D-glycerate <=> Phosphoenolpyruvate. 2-Phospho-D-glycerate <=> Phosphoenolpyruvate + H2O (R00658, EC 4.2.1.11). Catalysed by enolase 1/2/3: GbCGDNIH2_1181.
- 2-Phospho-D-glycerate <=> 3-Phospho-D-glycerate (R01518, EC 5.4.2.11, 5.4.2.12). Catalysed by 2,3-bisphosphoglycerate-independent phosphoglycerate mutase: GbCGDNIH2_1712; 2,3-bisphosphoglycerate-dependent phosphoglycerate mutase: GbCGDNIH2_2315.
- Ammonia <=> L-Glutamine. L-Glutamine + H2O <=> L-Glutamate + Ammonia (R00256, EC 3.5.1.2, 6.3.5.5). Catalysed by carbamoyl-phosphate synthase large subunit: GbCGDNIH2_2288; carbamoyl-phosphate synthase small subunit: GbCGDNIH2_2286; phosphoribosylformylglycinamidine synthase subunit PurQ / glutaminase: GbCGDNIH2_1669.
- L-Proline <=> (S)-1-Pyrroline-5-carboxylate. L-Proline + NAD+ <=> (S)-1-Pyrroline-5-carboxylate + NADH + H+ (R01248, EC 1.5.1.2). Catalysed by pyrroline-5-carboxylate reductase: GbCGDNIH2_2307.
- L-Proline <=> (S)-1-Pyrroline-5-carboxylate. L-Proline + NADP+ <=> (S)-1-Pyrroline-5-carboxylate + NADPH + H+ (R01251, EC 1.5.1.2). Catalysed by pyrroline-5-carboxylate reductase: GbCGDNIH2_2307.
- L-Proline <=> (S)-1-Pyrroline-5-carboxylate. L-Proline + Quinone <=> (S)-1-Pyrroline-5-carboxylate + Hydroquinone (R01253, EC 1.5.5.2). Catalysed by RHH-type transcriptional regulator, proline utilization regulon repressor / proline dehydrogenase / delta 1-pyrroline-5-carboxylate dehydrogenase: GbCGDNIH2_0110.
- CDP-diacylglycerol <=> Phosphatidylserine. CDP-diacylglycerol + L-Serine <=> CMP + Phosphatidylserine (R01800, EC 2.7.8.8). Catalysed by CDP-diacylglycerol---serine O-phosphatidyltransferase: GbCGDNIH2_0342.
- Phosphatidylserine <=> Phosphatidylethanolamine. Phosphatidylserine <=> Phosphatidylethanolamine + CO2 (R02055, EC 4.1.1.65). Catalysed by phosphatidylserine decarboxylase: GbCGDNIH2_0341.
- Phosphatidate <=> CDP-diacylglycerol. CTP + Phosphatidate <=> Diphosphate + CDP-diacylglycerol (R01799, EC 2.7.7.41). Catalysed by phosphatidate cytidylyltransferase: GbCGDNIH2_0937.
- Phosphatidate <=> 1-Acyl-sn-glycerol 3-phosphate. Phosphatidate + CoA <=> 1-Acyl-sn-glycerol 3-phosphate + Acyl-CoA (R02241, EC 2.3.1.51). Catalysed by 1-acyl-sn-glycerol-3-phosphate acyltransferase: GbCGDNIH2_0134.
- Phosphatidylethanolamine <=> Phosphatidyl-N-methylethanolamine. S-Adenosyl-L-methionine + Phosphatidylethanolamine <=> S-Adenosyl-L-homocysteine + Phosphatidyl-N-methylethanolamine (R02056, EC 2.1.1.17). Catalysed by phosphatidylethanolamine/phosphatidyl-N-methylethanolamine N-methyltransferase: GbCGDNIH2_0800, GbCGDNIH2_2260.
- Phosphatidyl-N-methylethanolamine <=> Phosphatidyl-N-dimethylethanolamine. S-Adenosyl-L-methionine + Phosphatidyl-N-methylethanolamine <=> S-Adenosyl-L-homocysteine + Phosphatidyl-N-dimethylethanolamine (R03424, EC 2.1.1.71). Catalysed by phosphatidylethanolamine/phosphatidyl-N-methylethanolamine N-methyltransferase: GbCGDNIH2_0800, GbCGDNIH2_2260.
- Phosphatidyl-N-dimethylethanolamine <=> Phosphatidylcholine. S-Adenosyl-L-methionine + Phosphatidyl-N-dimethylethanolamine <=> S-Adenosyl-L-homocysteine + Phosphatidylcholine (R01320, EC 2.1.1.71). Catalysed by phosphatidylethanolamine/phosphatidyl-N-methylethanolamine N-methyltransferase: GbCGDNIH2_0800, GbCGDNIH2_2260.
- ADP <=> ATP. ATP + NDP <=> ADP + Nucleoside triphosphate (R00331, EC 2.7.4.6). Catalysed by nucleoside-diphosphate kinase: GbCGDNIH2_2039.
- L-Ornithine <=> L-Glutamate 5-semialdehyde. L-Ornithine + 2-Oxoglutarate <=> L-Glutamate 5-semialdehyde + L-Glutamate (R00667, EC 2.6.1.13). Catalysed by ornithine--oxo-acid transaminase: GbCGDNIH2_1948.
- L-Glutamate 5-semialdehyde <=> L-Glutamyl 5-phosphate. L-Glutamate 5-semialdehyde + Orthophosphate + NADP+ <=> L-Glutamyl 5-phosphate + NADPH + H+ (R03313, EC 1.2.1.41). Catalysed by glutamate-5-semialdehyde dehydrogenase: GbCGDNIH2_1708.
- N-Acetyl-L-glutamate 5-semialdehyde <=> N-Acetyl-L-glutamate 5-phosphate. N-Acetyl-L-glutamate 5-semialdehyde + Orthophosphate + NADP+ <=> N-Acetyl-L-glutamate 5-phosphate + NADPH + H+ (R03443, EC 1.2.1.38). Catalysed by N-acetyl-gamma-glutamyl-phosphate reductase: GbCGDNIH2_0967.
- L-Ornithine <=> Putrescine. L-Ornithine <=> Putrescine + CO2 (R00670, EC 4.1.1.17). Catalysed by ornithine decarboxylase: GbCGDNIH2_0522.
- S-Adenosylmethioninamine + Putrescine <=> Spermidine. S-Adenosylmethioninamine + Putrescine <=> 5'-Methylthioadenosine + Spermidine (R01920, EC 2.5.1.16). Catalysed by spermidine synthase: GbCGDNIH2_1386.
- sn-Glycerol 3-phosphate <=> Glycerone phosphate. sn-Glycerol 3-phosphate + NAD+ <=> Glycerone phosphate + NADH + H+ (R00842, EC 1.1.1.94). Catalysed by glycerol-3-phosphate dehydrogenase (NAD(P)+): GbCGDNIH2_2427.
- sn-Glycerol 3-phosphate <=> Glycerone phosphate. sn-Glycerol 3-phosphate + NADP+ <=> Glycerone phosphate + NADPH + H+ (R00844, EC 1.1.1.94). Catalysed by glycerol-3-phosphate dehydrogenase (NAD(P)+): GbCGDNIH2_2427.
- sn-Glycerol 3-phosphate <=> 1-Acyl-sn-glycerol 3-phosphate. Acyl phosphate + sn-Glycerol 3-phosphate <=> 1-Acyl-sn-glycerol 3-phosphate + Orthophosphate (R12241, EC 2.3.1.275). Catalysed by acyl phosphate:glycerol-3-phosphate acyltransferase: GbCGDNIH2_0806.
- D-Ribulose 5-phosphate <=> D-Xylulose 5-phosphate (R01529, EC 5.1.3.1). Catalysed by ribulose-phosphate 3-epimerase: GbCGDNIH2_2141.
- 2-Polyprenyl-6-methoxy-1,4-benzoquinone <=> 2-Polyprenyl-3-methyl-6-methoxy-1,4-benzoquinone. 2-Polyprenyl-6-methoxy-1,4-benzoquinone + S-Adenosyl-L-methionine <=> 2-Polyprenyl-3-methyl-6-methoxy-1,4-benzoquinone + S-Adenosyl-L-homocysteine (R08774). Catalysed by demethylmenaquinone methyltransferase / 2-methoxy-6-polyprenyl-1,4-benzoquinol methylase: GbCGDNIH2_0158.
- 2-Polyprenyl-3-methyl-6-methoxy-1,4-benzoquinone <=> 2-Polyprenyl-3-methyl-5-hydroxy-6-methoxy-1,4-benzoquinone. 2-Polyprenyl-3-methyl-6-methoxy-1,4-benzoquinone + Reduced acceptor + Oxygen <=> 2-Polyprenyl-3-methyl-5-hydroxy-6-methoxy-1,4-benzoquinone + Acceptor + H2O (R08775, EC 1.14.13.-). Catalysed by 3-demethoxyubiquinol 3-hydroxylase: GbCGDNIH2_0714.
- D-Fructose 1,6-bisphosphate <=> Glycerone phosphate + D-Glyceraldehyde 3-phosphate (R01068, EC 4.1.2.13). Catalysed by fructose-bisphosphate aldolase, class I: GbCGDNIH2_1090.
- D-Glyceraldehyde 3-phosphate <=> Glycerone phosphate (R01015, EC 5.3.1.1). Catalysed by triosephosphate isomerase (TIM): GbCGDNIH2_0826.
- D-Glyceraldehyde 3-phosphate <=> 3-Phospho-D-glyceroyl phosphate. D-Glyceraldehyde 3-phosphate + Orthophosphate + NAD+ <=> 3-Phospho-D-glyceroyl phosphate + NADH + H+ (R01061, EC 1.2.1.12). Catalysed by glyceraldehyde 3-phosphate dehydrogenase (phosphorylating): GbCGDNIH2_0311.
- D-Glyceraldehyde 3-phosphate + D-Fructose 6-phosphate <=> D-Erythrose 4-phosphate + D-Xylulose 5-phosphate. D-Fructose 6-phosphate + D-Glyceraldehyde 3-phosphate <=> D-Erythrose 4-phosphate + D-Xylulose 5-phosphate (R01067, EC 2.2.1.1). Catalysed by transketolase: GbCGDNIH2_0856.
- D-Glyceraldehyde 3-phosphate + Sedoheptulose 7-phosphate <=> D-Xylulose 5-phosphate + D-Ribose 5-phosphate. Sedoheptulose 7-phosphate + D-Glyceraldehyde 3-phosphate <=> D-Ribose 5-phosphate + D-Xylulose 5-phosphate (R01641, EC 2.2.1.1). Catalysed by transketolase: GbCGDNIH2_0856.
- D-Ribose 5-phosphate <=> 5-Phospho-alpha-D-ribose 1-diphosphate. ATP + D-Ribose 5-phosphate <=> AMP + 5-Phospho-alpha-D-ribose 1-diphosphate (R01049, EC 2.7.6.1). Catalysed by ribose-phosphate pyrophosphokinase: GbCGDNIH2_2314.
- D-Ribose 5-phosphate <=> D-Ribulose 5-phosphate (R01056, EC 5.3.1.6). Catalysed by ribose 5-phosphate isomerase A: GbCGDNIH2_0858.
- D-Glyceraldehyde 3-phosphate + Sedoheptulose 7-phosphate <=> D-Erythrose 4-phosphate + D-Fructose 6-phosphate. Sedoheptulose 7-phosphate + D-Glyceraldehyde 3-phosphate <=> D-Erythrose 4-phosphate + D-Fructose 6-phosphate (R08575, EC 2.2.1.2). Catalysed by transaldolase / glucose-6-phosphate isomerase: GbCGDNIH2_0855.
- D-Fructose 6-phosphate <=> D-Fructose 1,6-bisphosphate. D-Fructose 1,6-bisphosphate + H2O <=> D-Fructose 6-phosphate + Orthophosphate (R00762, EC 3.1.3.11). Catalysed by fructose-1,6-bisphosphatase II / sedoheptulose-1,7-bisphosphatase: GbCGDNIH2_1399.
- 2-Oxoadipate <=> Glutaryl-CoA. 2-Oxoadipate + CoA + NAD+ <=> Glutaryl-CoA + CO2 + NADH + H+ (R01933, EC 1.2.1.-). Catalysed by dihydrolipoyl dehydrogenase: GbCGDNIH2_1187, GbCGDNIH2_2066; 2-oxoglutarate dehydrogenase E2 component (dihydrolipoamide succinyltransferase): GbCGDNIH2_2067.
- Indole <=> L-Tryptophan. L-Serine + Indole <=> L-Tryptophan + H2O (R00674, EC 4.2.1.20). Catalysed by tryptophan synthase alpha chain: GbCGDNIH2_2014; tryptophan synthase beta chain: GbCGDNIH2_2015.
- S-Adenosyl-L-methionine <=> S-Adenosylmethioninamine. S-Adenosyl-L-methionine + H+ <=> S-Adenosylmethioninamine + CO2 (R00178, EC 4.1.1.50). Catalysed by S-adenosylmethionine decarboxylase: GbCGDNIH2_1385.
- Urea <=> Urea-1-carboxylate. ATP + Urea + HCO3- <=> ADP + Orthophosphate + Urea-1-carboxylate (R00774, EC 6.3.4.6). Catalysed by urea/guanidine carboxylase: GbCGDNIH2_1745.
- Urea-1-carboxylate <=> CO2. Urea-1-carboxylate + H2O <=> 2 CO2 + 2 Ammonia (R00005, EC 3.5.1.54). Catalysed by allophanate hydrolase: GbCGDNIH2_1744.
- Prephenate <=> 3-(4-Hydroxyphenyl)pyruvate. Prephenate + NAD+ <=> 3-(4-Hydroxyphenyl)pyruvate + CO2 + NADH + H+ (R01728, EC 1.3.1.12). Catalysed by cyclohexadieny/prephenate dehydrogenase: GbCGDNIH2_0139.
- Isocitrate <=> 2-Oxoglutarate. Isocitrate + NAD+ <=> 2-Oxoglutarate + CO2 + NADH + H+ (R00709, EC 1.1.1.41). Catalysed by isocitrate dehydrogenase (NAD+): GbCGDNIH2_2050.
- Isocitrate <=> Oxalosuccinate. Isocitrate + NADP+ <=> Oxalosuccinate + NADPH + H+ (R01899, EC 1.1.1.42). Catalysed by isocitrate dehydrogenase: GbCGDNIH2_1366.
- Oxalosuccinate <=> 2-Oxoglutarate. Oxalosuccinate <=> 2-Oxoglutarate + CO2 (R00268, EC 1.1.1.42). Catalysed by isocitrate dehydrogenase: GbCGDNIH2_1366.
- (S)-Malate <=> Oxaloacetate. (S)-Malate + Quinone <=> Oxaloacetate + Hydroquinone (R00361, EC 1.1.5.4). Catalysed by malate dehydrogenase (quinone): GbCGDNIH2_1044.
- (S)-Malate <=> Fumarate. (S)-Malate <=> Fumarate + H2O (R01082, EC 4.2.1.2). Catalysed by fumarate hydratase, class I: GbCGDNIH2_1807; fumarate hydratase, class II: GbCGDNIH2_1041.
- alpha-D-Glucose 6-phosphate <=> beta-D-Glucose 6-phosphate (R02739, EC 5.3.1.9). Catalysed by transaldolase / glucose-6-phosphate isomerase: GbCGDNIH2_0855.
- beta-D-Glucose 6-phosphate <=> D-Glucono-1,5-lactone 6-phosphate. beta-D-Glucose 6-phosphate + NADP+ <=> D-Glucono-1,5-lactone 6-phosphate + NADPH + H+ (R02736, EC 1.1.1.363, 1.1.1.49). Catalysed by glucose-6-phosphate 1-dehydrogenase: GbCGDNIH2_0798, GbCGDNIH2_0853.
- D-Glucono-1,5-lactone 6-phosphate <=> 6-Phospho-D-gluconate. D-Glucono-1,5-lactone 6-phosphate + H2O <=> 6-Phospho-D-gluconate (R02035, EC 3.1.1.31). Catalysed by 6-phosphogluconolactonase: GbCGDNIH2_0851.
- 6-Phospho-D-gluconate <=> D-Ribulose 5-phosphate. 6-Phospho-D-gluconate + NADP+ <=> D-Ribulose 5-phosphate + CO2 + NADPH + H+ (R01528, EC 1.1.1.44). Catalysed by 6-phosphogluconate dehydrogenase: GbCGDNIH2_0854.
- 6-Phospho-D-gluconate <=> D-Ribulose 5-phosphate. 6-Phospho-D-gluconate + NAD+ <=> D-Ribulose 5-phosphate + CO2 + NADH + H+ (R10221, EC 1.1.1.343). Catalysed by 6-phosphogluconate dehydrogenase: GbCGDNIH2_0854.
- beta-D-Glucose 6-phosphate <=> D-Glucono-1,5-lactone 6-phosphate. beta-D-Glucose 6-phosphate + NAD+ <=> D-Glucono-1,5-lactone 6-phosphate + NADH + H+ (R10907, EC 1.1.1.363). Catalysed by glucose-6-phosphate 1-dehydrogenase: GbCGDNIH2_0798, GbCGDNIH2_0853.
- alpha-D-Glucose 6-phosphate <=> beta-D-Fructose 6-phosphate (R02740, EC 5.3.1.9). Catalysed by transaldolase / glucose-6-phosphate isomerase: GbCGDNIH2_0855.
- alpha-D-Glucose 6-phosphate <=> D-Fructose 6-phosphate (R13199, EC 5.3.1.9). Catalysed by transaldolase / glucose-6-phosphate isomerase: GbCGDNIH2_0855.
- D-Glucose 6-phosphate <=> D-Glucose. ATP + D-Glucose <=> ADP + D-Glucose 6-phosphate (R00299, EC 2.7.1.2). Catalysed by glucokinase: GbCGDNIH2_0980.
- D-Gluconic acid <=> 6-Phospho-D-gluconate. ATP + D-Gluconic acid <=> ADP + 6-Phospho-D-gluconate (R01737, EC 2.7.1.12). Catalysed by gluconokinase: GbCGDNIH2_0859.
- D-Glucose 6-phosphate <=> D-Fructose 6-phosphate (R00771, EC 5.3.1.9). Catalysed by transaldolase / glucose-6-phosphate isomerase: GbCGDNIH2_0855.
- D-Glucose 6-phosphate <=> 1D-myo-Inositol 3-phosphate (R07324, EC 5.5.1.4). Catalysed by myo-inositol-1-phosphate synthase: GbCGDNIH2_0236.
- 1D-myo-Inositol 3-phosphate <=> myo-Inositol. 1D-myo-Inositol 3-phosphate + H2O <=> myo-Inositol + Orthophosphate (R01187, EC 3.1.3.25). Catalysed by myo-inositol-1(or 4)-monophosphatase: GbCGDNIH2_1084.
- Starch <=> D-Glucose 1-phosphate. Starch + Orthophosphate <=> Amylose + D-Glucose 1-phosphate (R02111, EC 2.4.1.1). Catalysed by glycogen phosphorylase: GbCGDNIH2_2414; 4-alpha-glucanotransferase: GbCGDNIH2_0748.
- Starch <=> Maltose + Dextrin. Starch <=> Dextrin + Maltose (R02112, EC 3.2.1.1). Catalysed by maltose alpha-D-glucosyltransferase / alpha-amylase: GbCGDNIH2_0751.
- Maltodextrin <=> Maltose. Maltodextrin + H2O <=> Maltose (R11262, EC 3.2.1.1). Catalysed by maltose alpha-D-glucosyltransferase / alpha-amylase: GbCGDNIH2_0751.
- L-Homoserine <=> O-Succinyl-L-homoserine. Succinyl-CoA + L-Homoserine <=> CoA + O-Succinyl-L-homoserine (R01777, EC 2.3.1.46). Catalysed by homoserine O-acetyltransferase/O-succinyltransferase: GbCGDNIH2_0142.
- Succinate <=> Succinyl-CoA. ATP + Succinate + CoA <=> ADP + Orthophosphate + Succinyl-CoA (R00405, EC 6.2.1.5). Catalysed by succinyl-CoA synthetase alpha subunit: GbCGDNIH2_2069; succinyl-CoA synthetase beta subunit: GbCGDNIH2_2070.
- Succinate <=> Fumarate. Quinone + Succinate <=> Hydroquinone + Fumarate (R02164, EC 1.3.5.1). Catalysed by succinate dehydrogenase flavoprotein subunit: GbCGDNIH2_2078; succinate dehydrogenase iron-sulfur subunit: GbCGDNIH2_2077.
- L-Threonine <=> 2-Oxobutanoate. L-Threonine <=> 2-Oxobutanoate + Ammonia (R00996, EC 4.3.1.19). Catalysed by threonine dehydratase: GbCGDNIH2_2290.
- Penicillin <=> 6-Aminopenicillanate. Penicillin + H2O <=> Carboxylate + 6-Aminopenicillanate (R02170, EC 3.5.1.11). Catalysed by penicillin G amidase: GbCGDNIH2_0997.
- Penicillin <=> Penicilloic acid. Penicillin + H2O <=> Penicilloic acid (R06363, EC 3.5.2.6). Catalysed by beta-lactamase class A: GbCGDNIH2_1173.
- Fe-coproporphyrin III <=> Coproporphyrin III. Fe-coproporphyrin III + 2 H+ <=> Coproporphyrin III + Fe2+ (R11329, EC 4.99.1.9). Catalysed by protoporphyrin/coproporphyrin ferrochelatase: GbCGDNIH2_2434.
- Aminofructose 6-phosphate <=> Iminoerythrose 4-phosphate. Aminofructose 6-phosphate + D-Ribose 5-phosphate <=> Iminoerythrose 4-phosphate + Sedoheptulose 7-phosphate (R06590, EC 2.2.1.1). Catalysed by transketolase: GbCGDNIH2_0856.
- AMP <=> ADP. ATP + AMP <=> 2 ADP (R00127, EC 2.7.4.3). Catalysed by adenylate kinase: GbCGDNIH2_0575.
- IMP <=> 1-(5'-Phosphoribosyl)-5-formamido-4-imidazolecarboxamide. IMP + H2O <=> 1-(5'-Phosphoribosyl)-5-formamido-4-imidazolecarboxamide (R01127, EC 3.5.4.10). Catalysed by phosphoribosylaminoimidazolecarboxamide formyltransferase / IMP cyclohydrolase: GbCGDNIH2_1647.
- IMP <=> Xanthosine 5'-phosphate. IMP + NAD+ + H2O <=> Xanthosine 5'-phosphate + NADH + H+ (R01130, EC 1.1.1.205). Catalysed by IMP dehydrogenase: GbCGDNIH2_1147.
- Xanthosine 5'-phosphate <=> Xanthine. Xanthosine 5'-phosphate + Diphosphate <=> Xanthine + 5-Phospho-alpha-D-ribose 1-diphosphate (R02142, EC 2.4.2.22). Catalysed by xanthine phosphoribosyltransferase: GbCGDNIH2_1116.
- L-Asparagine <=> L-Aspartate. L-Asparagine + H2O <=> L-Aspartate + Ammonia (R00485, EC 3.5.1.1). Catalysed by L-asparaginase: GbCGDNIH2_0414.
- Sulfate <=> Adenylyl sulfate. ATP + Sulfate <=> Diphosphate + Adenylyl sulfate (R00529, EC 2.7.7.4). Catalysed by bifunctional enzyme CysN/CysC: GbCGDNIH2_2160; sulfate adenylyltransferase subunit 2: GbCGDNIH2_1847.
- L-Asparagine <=> L-Aspartate. ATP + L-Aspartate + L-Glutamine + H2O <=> AMP + Diphosphate + L-Asparagine + L-Glutamate (R00578, EC 6.3.5.4). Catalysed by asparagine synthase (glutamine-hydrolysing): GbCGDNIH2_1983.
- Ethanol <=> Acetaldehyde. Ethanol + NADP+ <=> Acetaldehyde + NADPH + H+ (R00746, EC 1.1.1.2). Catalysed by alcohol dehydrogenase (NADP+): GbCGDNIH2_2346.
- 5-Phosphoribosylamine <=> 5-Phospho-alpha-D-ribose 1-diphosphate. 5-Phosphoribosylamine + Diphosphate + L-Glutamate <=> L-Glutamine + 5-Phospho-alpha-D-ribose 1-diphosphate + H2O (R01072, EC 2.4.2.14). Catalysed by amidophosphoribosyltransferase: GbCGDNIH2_0470.
- L-Leucine <=> 4-Methyl-2-oxopentanoate. L-Leucine + 2-Oxoglutarate <=> 4-Methyl-2-oxopentanoate + L-Glutamate (R01090, EC 2.6.1.42). Catalysed by branched-chain amino acid aminotransferase: GbCGDNIH2_0739, GbCGDNIH2_0761.
- alpha-D-Glucose <=> beta-D-Glucose (R01602, EC 5.1.3.3). Catalysed by aldose 1-epimerase: GbCGDNIH2_0796.
- beta-D-Glucose <=> beta-D-Glucose 6-phosphate. ATP + beta-D-Glucose <=> ADP + beta-D-Glucose 6-phosphate (R01600, EC 2.7.1.2). Catalysed by glucokinase: GbCGDNIH2_0980.
- beta-D-Glucose <=> beta-D-Glucose 6-phosphate. Polyphosphate + beta-D-Glucose <=> Polyphosphate + beta-D-Glucose 6-phosphate (R02187, EC 2.7.1.63). Catalysed by polyphosphate glucokinase: GbCGDNIH2_0537.
- Apo-[acyl-carrier protein] <=> Acyl-carrier protein. CoA + Apo-[acyl-carrier protein] <=> Adenosine 3',5'-bisphosphate + Acyl-carrier protein (R01625, EC 2.7.8.7). Catalysed by holo-[acyl-carrier protein] synthase: GbCGDNIH2_0990.
- alpha-D-Glucose <=> alpha-D-Glucose 6-phosphate. ATP + alpha-D-Glucose <=> ADP + alpha-D-Glucose 6-phosphate (R01786, EC 2.7.1.2). Catalysed by glucokinase: GbCGDNIH2_0980.
- alpha-D-Glucose <=> alpha-D-Glucose 6-phosphate. Polyphosphate + alpha-D-Glucose <=> Polyphosphate + alpha-D-Glucose 6-phosphate (R02189, EC 2.7.1.63). Catalysed by polyphosphate glucokinase: GbCGDNIH2_0537.
- N-Acetylornithine <=> N-Acetyl-L-glutamate 5-semialdehyde. N-Acetylornithine + 2-Oxoglutarate <=> N-Acetyl-L-glutamate 5-semialdehyde + L-Glutamate (R02283, EC 2.6.1.11). Catalysed by acetylornithine/N-succinyldiaminopimelate aminotransferase: GbCGDNIH2_2274.
- 5-Phosphoribosylamine <=> 5'-Phosphoribosylglycinamide. ATP + 5-Phosphoribosylamine + Glycine <=> ADP + Orthophosphate + 5'-Phosphoribosylglycinamide (R04144, EC 6.3.4.13). Catalysed by phosphoribosylamine---glycine ligase: GbCGDNIH2_2297.
- 5'-Phosphoribosylglycinamide <=> 5'-Phosphoribosyl-N-formylglycinamide. 10-Formyltetrahydrofolate + 5'-Phosphoribosylglycinamide <=> Tetrahydrofolate + 5'-Phosphoribosyl-N-formylglycinamide (R04325, EC 2.1.2.2). Catalysed by phosphoribosylglycinamide formyltransferase 1: GbCGDNIH2_2038.
- 5'-Phosphoribosyl-N-formylglycinamide <=> 2-(Formamido)-N1-(5'-phosphoribosyl)acetamidine. ATP + 5'-Phosphoribosyl-N-formylglycinamide + L-Glutamine + H2O <=> ADP + Orthophosphate + 2-(Formamido)-N1-(5'-phosphoribosyl)acetamidine + L-Glutamate (R04463, EC 6.3.5.3). Catalysed by phosphoribosylformylglycinamidine synthase subunit PurS: GbCGDNIH2_1667; phosphoribosylformylglycinamidine synthase subunit PurQ / glutaminase: GbCGDNIH2_1669; phosphoribosylformylglycinamidine synthase subunit PurL: GbCGDNIH2_1670.
- 2-(Formamido)-N1-(5'-phosphoribosyl)acetamidine <=> Aminoimidazole ribotide. ATP + 2-(Formamido)-N1-(5'-phosphoribosyl)acetamidine <=> ADP + Orthophosphate + Aminoimidazole ribotide (R04208, EC 6.3.3.1). Catalysed by phosphoribosylformylglycinamidine cyclo-ligase: GbCGDNIH2_2037.
- Aminoimidazole ribotide <=> 5-Carboxyamino-1-(5-phospho-D-ribosyl)imidazole. ATP + Aminoimidazole ribotide + HCO3- <=> ADP + Orthophosphate + 5-Carboxyamino-1-(5-phospho-D-ribosyl)imidazole (R07404, EC 6.3.4.18). Catalysed by 5-(carboxyamino)imidazole ribonucleotide synthase: GbCGDNIH2_1365.
- 5-Carboxyamino-1-(5-phospho-D-ribosyl)imidazole <=> 1-(5-Phospho-D-ribosyl)-5-amino-4-imidazolecarboxylate (R07405, EC 5.4.99.18). Catalysed by 5-(carboxyamino)imidazole ribonucleotide mutase: GbCGDNIH2_1364.
- 1-(5-Phospho-D-ribosyl)-5-amino-4-imidazolecarboxylate <=> 1-(5'-Phosphoribosyl)-5-amino-4-(N-succinocarboxamide)-imidazole. ATP + 1-(5-Phospho-D-ribosyl)-5-amino-4-imidazolecarboxylate + L-Aspartate <=> ADP + Orthophosphate + 1-(5'-Phosphoribosyl)-5-amino-4-(N-succinocarboxamide)-imidazole (R04591, EC 6.3.2.6). Catalysed by phosphoribosylaminoimidazole-succinocarboxamide synthase: GbCGDNIH2_1666.
- 1-(5'-Phosphoribosyl)-5-amino-4-(N-succinocarboxamide)-imidazole <=> 1-(5'-Phosphoribosyl)-5-amino-4-imidazolecarboxamide. 1-(5'-Phosphoribosyl)-5-amino-4-(N-succinocarboxamide)-imidazole <=> Fumarate + 1-(5'-Phosphoribosyl)-5-amino-4-imidazolecarboxamide (R04559, EC 4.3.2.2). Catalysed by adenylosuccinate lyase: GbCGDNIH2_1658.
- 1-(5'-Phosphoribosyl)-5-amino-4-imidazolecarboxamide <=> 1-(5'-Phosphoribosyl)-5-formamido-4-imidazolecarboxamide. 10-Formyltetrahydrofolate + 1-(5'-Phosphoribosyl)-5-amino-4-imidazolecarboxamide <=> Tetrahydrofolate + 1-(5'-Phosphoribosyl)-5-formamido-4-imidazolecarboxamide (R04560, EC 2.1.2.3). Catalysed by phosphoribosylaminoimidazolecarboxamide formyltransferase / IMP cyclohydrolase: GbCGDNIH2_1647.
- 2-Octaprenyl-6-methoxy-1,4-benzoquinone <=> 2-Octaprenyl-3-methyl-6-methoxy-1,4-benzoquinone. 2-Octaprenyl-6-methoxy-1,4-benzoquinone + S-Adenosyl-L-methionine <=> 2-Octaprenyl-3-methyl-6-methoxy-1,4-benzoquinone + S-Adenosyl-L-homocysteine (R04990). Catalysed by demethylmenaquinone methyltransferase / 2-methoxy-6-polyprenyl-1,4-benzoquinol methylase: GbCGDNIH2_0158.
- 2-Octaprenyl-3-methyl-5-hydroxy-6-methoxy-1,4-benzoquinone <=> Ubiquinone-8. 2-Octaprenyl-3-methyl-5-hydroxy-6-methoxy-1,4-benzoquinone + S-Adenosyl-L-methionine <=> Ubiquinone-8 + S-Adenosyl-L-homocysteine (R05614, EC 2.1.1.64). Catalysed by 2-polyprenyl-6-hydroxyphenyl methylase / 3-demethylubiquinone-9 3-methyltransferase: GbCGDNIH2_0599.
- Diplopterol <=> Squalene. Squalene + H2O <=> Diplopterol (R07323, EC 4.2.1.129). Catalysed by squalene-hopene/tetraprenyl-beta-curcumene cyclase: GbCGDNIH2_2107.
- Ethanol <=> Acetaldehyde. Ethanol + 2 Ferricytochrome cL <=> Acetaldehyde + 2 Ferrocytochrome cL + 2 H+ (R09127, EC 1.1.2.7). Catalysed by methanol dehydrogenase (cytochrome c) subunit 1: GbCGDNIH2_0344; methanol dehydrogenase (cytochrome c) subunit 2: GbCGDNIH2_0347.
- UDP-glucose <=> D-Glucose 1-phosphate. UTP + D-Glucose 1-phosphate <=> Diphosphate + UDP-glucose (R00289, EC 2.7.7.9). Catalysed by UTP--glucose-1-phosphate uridylyltransferase: GbCGDNIH2_0589.
- D-Fructose <=> D-Fructose 6-phosphate. ATP + D-Fructose <=> ADP + D-Fructose 6-phosphate (R00760, EC 2.7.1.4). Catalysed by fructokinase: GbCGDNIH2_0217.
- UDP-glucose <=> alpha,alpha'-Trehalose 6-phosphate. UDP-glucose + alpha-D-Glucose 6-phosphate <=> UDP + alpha,alpha'-Trehalose 6-phosphate (R02737, EC 2.4.1.15). Catalysed by trehalose 6-phosphate synthase: GbCGDNIH2_0746, GbCGDNIH2_1731.
- alpha,alpha'-Trehalose 6-phosphate <=> alpha,alpha-Trehalose. alpha,alpha'-Trehalose 6-phosphate + H2O <=> alpha,alpha-Trehalose + Orthophosphate (R02778, EC 3.1.3.12). Catalysed by trehalose 6-phosphate phosphatase: GbCGDNIH2_1732.
- Prephytoene diphosphate <=> all-trans-Phytoene + Diphosphate (R07270, EC 2.5.1.32). Catalysed by 15-cis-phytoene synthase: GbCGDNIH2_0955.
- Enzyme N6-(dihydrolipoyl)lysine + NAD+ <=> Enzyme N6-(lipoyl)lysine + NADH + H+ (R07618, EC 1.8.1.4). Catalysed by dihydrolipoyl dehydrogenase: GbCGDNIH2_1187, GbCGDNIH2_2066.

Other genes on the map
- GbCGDNIH2_0521: Homospermidine synthase [K00808; EC 2.5.1.44]
- GbCGDNIH2_2098: Pyruvate,phosphate dikinase [K01006; EC 2.7.9.1]
- GbCGDNIH2_1013: Fatty acid/phospholipid synthesis protein plsX [K03621; EC 2.3.1.274]

The pathway described above: Biosynthesis of secondary metabolites - Granulibacter bethesdensis CGDNIH2
KEGG pathway gbh01110

Modules complete in this genome
- Valine/isoleucine biosynthesis, pyruvate => valine / 2-oxobutanoate => isoleucine (M00019)
- Cysteine biosynthesis, serine => cysteine (M00021)
- Shikimate pathway, phosphoenolpyruvate + erythrose-4P => chorismate (M00022)
- Tryptophan biosynthesis, chorismate => tryptophan (M00023)
- Histidine biosynthesis, PRPP => histidine (M00026)
- Glyoxylate cycle (M00012)
- Threonine biosynthesis, aspartate => homoserine => threonine (M00018)
- Trehalose biosynthesis, D-glucose-1P => trehalose (M00565)
- Leucine biosynthesis, 2-oxoisovalerate => 2-oxoisocaproate (M00432)
- dTDP-L-Rha biosynthesis, Glc-1P => dTDP-L-Rha (M00793)
- Ornithine-ammonia cycle (M00978)
